# Phosphatidylcholine Biosynthesis PC(20:5(5Z,8Z,11Z,14Z,17Z)/20:4(5Z,8Z,11Z,14Z)) (SMP0014783, PW015654)

Organism: Homo sapiens
Category: Metabolite Pathway / Metabolic

## Description
Phosphatidylcholines (PC) are a class of phospholipids that incorporate a phosphocholine headgroup into a diacylglycerol backbone. They are the most abundant phospholipid in eukaryotic cell membranes and has both structural and signalling roles. In eukaryotes, there exist two phosphatidylcholine biosynthesis pathways: the Kennedy pathway and the methylation pathway. The Kennedy pathway begins with the direct phosphorylation of free choline into phosphocholine followed by conversion into CDP-choline and subsequently phosphatidylcholine. It is the major synthesis route in animals. The methylation pathway involves the 3 successive methylations of phosphatidylethanolamine to form phosphatidylcholine. The first reaction of the Kennedy pathway involves the cytosol-localized enzyme choline/ethanolamine kinase catalyzing the conversion of choline into phosphocholine. Second, choline-phosphate cytidylyltransferase, localized to the endoplasmic reticulum membrane, catalyzes the conversion of phosphocholine to CDP-choline. Last, choline/ethanolaminephosphotransferase catalyzes phosphatidylcholine biosynthesis from CDP-choline. It requires either magnesium or manganese ions as cofactors. A parallel Kennedy pathway forms phosphatidylethanolamine from ethanolamine - the only difference being a different enzyme, ethanolamine-phosphate cytidylyltransferase, catalyzing the second step. Phosphatidylethanolamine is also synthesized from phosphatidylserine in the mitochondrial membrane by phosphatidylserine decarboxylase. Phosphatidylethanolamine funnels into the methylation pathway in which phosphatidylethanolamine N-methyltransferase (PEMT) then catalyzes three sequential N-methylation steps to convert phosphatidylethanolamine to phosphatidylcholine. PEMT uses S-adenosyl-L-methionine as a methyl donor.

## Reactions and transport
1. Ethanolamine + Adenosine triphosphate => Adenosine diphosphate + Hydrogen Ion + O-Phosphoethanolamine; enzyme: Choline kinase alpha (CHKA); EC 2.7.1.82
2. Cytidine triphosphate + O-Phosphoethanolamine => CDP-Ethanolamine + Pyrophosphate; enzyme: Ethanolamine-phosphate cytidylyltransferase (PCYT2); EC 2.7.7.14
3. CDP-Ethanolamine + DG(20:5(5Z,8Z,11Z,14Z,17Z)/20:4(5Z,8Z,11Z,14Z)/0:0) => Cytidine monophosphate + PE(20:5(5Z,8Z,11Z,14Z,17Z)/20:4(5Z,8Z,11Z,14Z)); enzyme: Choline/ethanolaminephosphotransferase 1 (CEPT1)
4. PE(20:5(5Z,8Z,11Z,14Z,17Z)/20:4(5Z,8Z,11Z,14Z)) + S-Adenosylmethionine => S-Adenosylhomocysteine + PE-NMe(20:5(5Z,8Z,11Z,14Z,17Z)/20:4(5Z,8Z,11Z,14Z)); enzyme: Phosphatidylethanolamine N-methyltransferase (PEMT)
5. PE-NMe(20:5(5Z,8Z,11Z,14Z,17Z)/20:4(5Z,8Z,11Z,14Z)) + S-Adenosylmethionine => S-Adenosylhomocysteine + PE-NMe2(20:5(5Z,8Z,11Z,14Z,17Z)/20:4(5Z,8Z,11Z,14Z)); enzyme: Phosphatidylethanolamine N-methyltransferase (PEMT); EC 2.1.1.71
6. PE-NMe2(20:5(5Z,8Z,11Z,14Z,17Z)/20:4(5Z,8Z,11Z,14Z)) + S-Adenosylmethionine => S-Adenosylhomocysteine + PC(20:5(5Z,8Z,11Z,14Z,17Z)/20:4(5Z,8Z,11Z,14Z)); enzyme: Phosphatidylethanolamine N-methyltransferase (PEMT); EC 2.1.1.71
7. Choline + Adenosine triphosphate => Adenosine diphosphate + Phosphorylcholine; enzyme: Choline kinase alpha (CHKA)
8. Cytidine triphosphate + Phosphorylcholine => CDP-Choline + Pyrophosphate; enzyme: Choline-phosphate cytidylyltransferase A (PCYT1A); EC 2.7.7.15
9. DG(20:5(5Z,8Z,11Z,14Z,17Z)/20:4(5Z,8Z,11Z,14Z)/0:0) + CDP-Choline => Cytidine monophosphate + Hydrogen Ion + PC(20:5(5Z,8Z,11Z,14Z,17Z)/20:4(5Z,8Z,11Z,14Z)); enzyme: Choline/ethanolaminephosphotransferase 1 (CEPT1)
10. PS(20:5(5Z,8Z,11Z,14Z,17Z)/20:4(5Z,8Z,11Z,14Z)) => PE(20:5(5Z,8Z,11Z,14Z,17Z)/20:4(5Z,8Z,11Z,14Z)) + Carbon dioxide; enzyme: Phosphatidylserine decarboxylase proenzyme (PISD)

## Proteins
Phosphatidylethanolamine N-methyltransferase (PEMT, Q9UBM1); Phosphatidylserine decarboxylase proenzyme (PISD, Q9UG56); Ethanolamine-phosphate cytidylyltransferase (PCYT2, Q99447); Choline/ethanolaminephosphotransferase 1 (CEPT1, Q9Y6K0); Choline kinase alpha (CHKA, P35790); Choline-phosphate cytidylyltransferase A (PCYT1A, P49585)

## Metabolites
Adenosine diphosphate; Adenosine triphosphate; CDP-Choline; CDP-Ethanolamine; Carbon dioxide; Choline; Cytidine monophosphate; Cytidine triphosphate; DG(20:5(5Z,8Z,11Z,14Z,17Z)/20:4(5Z,8Z,11Z,14Z)/0:0); Ethanolamine; Hydrogen Ion; O-Phosphoethanolamine; PC(20:5(5Z,8Z,11Z,14Z,17Z)/20:4(5Z,8Z,11Z,14Z)); PE(20:5(5Z,8Z,11Z,14Z,17Z)/20:4(5Z,8Z,11Z,14Z)); PE-NMe(20:5(5Z,8Z,11Z,14Z,17Z)/20:4(5Z,8Z,11Z,14Z)); PE-NMe2(20:5(5Z,8Z,11Z,14Z,17Z)/20:4(5Z,8Z,11Z,14Z)); PS(20:5(5Z,8Z,11Z,14Z,17Z)/20:4(5Z,8Z,11Z,14Z)); Phosphorylcholine; Pyrophosphate; S-Adenosylhomocysteine; S-Adenosylmethionine

## References
PMID 19915674, PMID 22791820, PMID 10893425, PMID 24387990, PMID 24387991, PMID 7918629, PMID 9083101, PMID 14702039